One subsystem of Lactobacillus salivarius DSM 20555 = ATCC 11741 (Tjmoutinho/Lactobacillus), a genome-scale metabolic model of Ligilactobacillus salivarius DSM 20555 = ATCC 11741: 5 reactions and 4 genes.
The model file names no subsystems; reactions are grouped by the subsystem or pathway that their identifiers have in BiGG, VMH, KEGG or MetaCyc, so a group may be only a fragment of its pathway.

- NAD + Glycerate ⇌ NADH + H+ + Tartronate semialdehyde in the cytosol. (R)-Glycerate:NAD+ oxidoreductase (EC 1.1.1.60), encoded by 1423799_._3_._peg_._1705 or 1423799_._3_._peg_._1705.
- NADP + Glycerate ⇌ NADPH + H+ + Tartronate semialdehyde in the cytosol. (R)-Glycerate:NADP+ oxidoreductase (EC 1.1.1.60), encoded by 1423799_._3_._peg_._1705 or 1423799_._3_._peg_._1705.
- NAD + Glycine + Tetrahydrofolate ⇌ NADH + CO2 + NH3 + 5-10-Methylenetetrahydrofolate in the cytosol. glycine synthase (EC 1.4.4.2, 1.8.1.4, 2.1.2.10), encoded by 1423799_._3_._peg_._188.
- H2O + 2-Phosphoglycolate → Phosphate + Glycolate in the cytosol. 2-Phosphoglycolate phosphohydrolase (EC 3.1.3.18), encoded by 1423799_._3_._peg_._1106.
- H+ + Hydroxypyruvate ⇌ CO2 + Glycolaldehyde in the cytosol. hydroxypyruvate carboxy-lyase (glycolaldehyde-forming) (EC 4.1.1.40), encoded by 1423799_._3_._peg_._1825.

Subsystem: Glyoxylate and dicarboxylate metabolism